Atrazine degradation in Lactobacillus sp. UMNPBX12
Subsystem of Lactobacillus sp. UMNPBX12 (Tjmoutinho/Lactobacillus), a genome-scale metabolic model of Lactobacillus sp. UMNPBX12. It holds 4 reactions and 3 genes.
The model file names no subsystems; reactions are grouped by the subsystem or pathway that their identifiers have in BiGG, VMH, KEGG or MetaCyc, so a group may be only a fragment of its pathway.

reaction | equation | compartment | EC | gene rule | PMID
rxn04779 | H2O + H+ + Cyromazine <=> NH3 + N-Cyclopropylammeline | cytosol | 3.5.4.- | 2042035_._3_._peg_._559 | -
rxn04780 | H2O + H+ + N-Cyclopropylammeline <=> NH3 + N-Cyclopropylammelide | cytosol | 3.5.4.- | 2042035_._3_._peg_._559 | -
rxn04781 | H2O + H+ + N-Cyclopropylammelide <=> Cyanuric acid + Cyclopropylamine | cytosol | 3.5.4.- | 2042035_._3_._peg_._559 | -
biuret amidohydrolase | H2O + Biuret <=> NH3 + Allophanate | cytosol | 3.5.1.84 | 2042035_._3_._peg_._1148 or 2042035_._3_._peg_._1752 | -

Genes: 2042035_._3_._peg_._559, 2042035_._3_._peg_._1148, 2042035_._3_._peg_._1752